L-lysine biosynthesis II in an organism or community that the file does not name
Subsystem of AC (cumbof/muODE), a genome-scale metabolic model of an organism or community that the file does not name. It holds 8 reactions and 6 genes.

reaction | equation | compartment | EC | gene rule | PMID
rxn00337_c0: ATP:L-aspartate 4-phosphotransferase | ATP + L-Aspartate <=> ADP + 4-Phospho-L-aspartate | cytosol | 2.7.2.4 | CP102254_1_3041 | -
rxn01643_c0: L-Aspartate-4-semialdehyde:NADP+ oxidoreductase (phosphorylating) | Phosphate + NADP + L-Aspartate4-semialdehyde <=> H+ + NADPH + 4-Phospho-L-aspartate | cytosol | 1.2.1.11 | CP102254_1_1985 | -
rxn01644_c0: L-Aspartate-4-semialdehyde hydro-lyase (adding pyruvate and cyclizing) | Pyruvate + L-Aspartate4-semialdehyde => H2O + H+ + (2S,4S)-4-Hydroxy-2,3,4,5-tetrahydrodipicolinate | cytosol | 4.3.3.7 | CP102254_1_2543 | -
rxn02928_c0: 2,3,4,5-Tetrahydrodipicolinate:NAD+ oxidoreductase | H+ + NADH + (2S,4S)-4-Hydroxy-2,3,4,5-tetrahydrodipicolinate => H2O + NAD + tetrahydrodipicolinate | cytosol | 1.17.1.8 | CP102254_1_2542 | -
rxn02929_c0: 2,3,4,5-Tetrahydrodipicolinate:NADP+ oxidoreductase | H+ + NADPH + (2S,4S)-4-Hydroxy-2,3,4,5-tetrahydrodipicolinate => H2O + NADP + tetrahydrodipicolinate | cytosol | 1.17.1.8 | CP102254_1_2542 | -
rxn01972_c0: N6-Acetyl-LL-2,6-diaminoheptanedioate amidohydrolase | H2O + N-acetyl-LL-2,6-diaminopimelate => Acetate + LL-2,6-Diaminopimelate | cytosol | 3.5.1.47 | CP102254_1_945 | -
rxn01974_c0: LL-2,6-Diaminoheptanedioate 2-epimerase | LL-2,6-Diaminopimelate <=> meso-2,6-Diaminopimelate | cytosol | 5.1.1.7 | CP102254_1_1382 | -
rxn00313_c0: meso-2,6-diaminoheptanedioate carboxy-lyase (L-lysine-forming) | H+ + meso-2,6-Diaminopimelate => CO2 + L-Lysine | cytosol | 4.1.1.20 | - | -